One subsystem of AGORA2 Lactobacillus paracasei Lc 10, a genome-scale metabolic model of Lactobacillus paracasei Lc 10, version 2.01: 103 reactions and 6 genes.
Reactions are grouped by the subsystem they have in other AGORA2 strains.

reaction | equation | compartment | EC | gene rule | PMID
10-methyl-undecanoyl-ACPmalonyl-[acyl-carrier-protein] C-acyltransferase (decarboxylating) | 10-methyl-undecanoyl-ACP + H+ + Malonyl-[acyl-carrier protein] -> 12-methyl-3-oxo-tridecanoyl-ACP + acyl carrier protein + CO2 | cytoplasm | 2.3.1.41 | LCALC10_RS03770 and LCALC10_RS03795 | -
12-methyl-3-oxo-tridecanoyl-ACPNADP+ oxidoreductase | 12-methyl-3-oxo-tridecanoyl-ACP + H+ + NADPH <-> 12-methyl-3-hydroxy-tridecanoyl-ACP + NADP+ | cytoplasm | 1.1.1.100 | LCALC10_RS09375 or LCALC10_RS03790 | -
12-methyl-tridecanoyl-ACPmalonyl-[acyl-carrier-protein] C-acyltransferase (decarboxylating) | 12-methyl-tridecanoyl-ACP + H+ + Malonyl-[acyl-carrier protein] -> 14-methyl-3-oxo-pentadecanoyl-ACP + acyl carrier protein + CO2 | cytoplasm | 2.3.1.41 | LCALC10_RS03770 and LCALC10_RS03795 | -
14-methyl-3-oxo-pentadecanoyl-ACPNADP+ oxidoreductase | 14-methyl-3-oxo-pentadecanoyl-ACP + H+ + NADPH <-> 14-methyl-3-hydroxy-pentadecanoyl-ACP + NADP+ | cytoplasm | 1.1.1.100 | LCALC10_RS09375 or LCALC10_RS03790 | -
2-methylpropionyl-ACPmalonyl-[acyl-carrier-protein] C-acyltransferase (decarboxylating) | 2-methylpropionyl-ACP,isobutyryl-ACP + H+ + Malonyl-[acyl-carrier protein] -> 4-methyl-3-oxo-pentanoyl-ACP + acyl carrier protein + CO2 | cytoplasm | 2.3.1.41 | LCALC10_RS03795 and LCALC10_RS03770 | -
4-methyl-3-oxo-pentanoyl-ACPNADP+ oxidoreductase | 4-methyl-3-oxo-pentanoyl-ACP + H+ + NADPH <-> 4-methyl-3-hydroxy-pentanoyl-ACP + NADP+ | cytoplasm | 1.1.1.100 | LCALC10_RS03790 or LCALC10_RS09375 | -
3-methylbutanoyl-ACPmalonyl-[acyl-carrier-protein] C-acyltransferase (decarboxylating) | 3-methylbutanoyl-ACP,isovaleryl-ACP + H+ + Malonyl-[acyl-carrier protein] -> 5-methyl-3-oxo-hexanoyl-ACP + acyl carrier protein + CO2 | cytoplasm | 2.3.1.41 | LCALC10_RS03795 and LCALC10_RS03770 | -
5-methyl-3-oxo-hexanoyl-ACPNADP+ oxidoreductase | 5-methyl-3-oxo-hexanoyl-ACP + H+ + NADPH <-> 5-methyl-3-hydroxy-hexanoyl-ACP + NADP+ | cytoplasm | 1.1.1.100 | LCALC10_RS09375 or LCALC10_RS03790 | -
5-methyl-3-hydroxy-hexanoyl-ACP hydro-lyase | 5-methyl-3-hydroxy-hexanoyl-ACP -> 5-methyl-trans-hex-2-enoyl-ACP + H2O | cytoplasm | 4.2.1.59 | - | -
5mthex2eACP[c][e]:nad[c]P+ oxidoreductase (A-specific) | 5-methyl-trans-hex-2-enoyl-ACP + H+ + NADPH -> 5-methyl-hexanoyl-ACP + NADP+ | cytoplasm | 1.3.1.10 | - | -
5-methyl-hexanoyl-ACPmalonyl-[acyl-carrier-protein] C-acyltransferase (decarboxylating) | 5-methyl-hexanoyl-ACP + H+ + Malonyl-[acyl-carrier protein] -> 7-methyl-3-oxo-octanoyl-ACP + acyl carrier protein + CO2 | cytoplasm | 2.3.1.41 | LCALC10_RS03770 and LCALC10_RS03795 | -
7-methyl-3-oxo-octanoyl-ACPNADP+ oxidoreductase | 7-methyl-3-oxo-octanoyl-ACP + H+ + NADPH <-> 7-methyl-3-hydroxy-octanoyl-ACP + NADP+ | cytoplasm | 1.1.1.100 | LCALC10_RS09375 or LCALC10_RS03790 | -
7-methyl-3-hydroxy-octanoyl-ACP hydro-lyase | 7-methyl-3-hydroxy-octanoyl-ACP -> 7-methyl-trans-oct-2-enoyl-ACP + H2O | cytoplasm | 4.2.1.59 | - | -
7mtoct2eACP[c][e]:nad[c]P+ oxidoreductase (A-specific) | 7-methyl-trans-oct-2-enoyl-ACP + H+ + NADPH -> 7-methyl-octanoyl-ACP + NADP+ | cytoplasm | 1.3.1.10 | - | -
7-methyl-octanoyl-ACPmalonyl-[acyl-carrier-protein] C-acyltransferase (decarboxylating) | 7-methyl-octanoyl-ACP + H+ + Malonyl-[acyl-carrier protein] -> 9-methyl-3-oxo-decanoyl-ACP + acyl carrier protein + CO2 | cytoplasm | 2.3.1.41 | LCALC10_RS03770 and LCALC10_RS03795 | -
9-methyl-3-oxo-decanoyl-ACPNADP+ oxidoreductase | 9-methyl-3-oxo-decanoyl-ACP + H+ + NADPH <-> 9-methyl-3-hydroxy-decanoyl-ACP + NADP+ | cytoplasm | 1.1.1.100 | LCALC10_RS03790 or LCALC10_RS09375 | -
9-methyl-3-hydroxy-decanoyl-ACP hydro-lyase | 9-methyl-3-hydroxy-decanoyl-ACP -> 9-methyl-trans-dec-2-enoyl-ACP + H2O | cytoplasm | 4.2.1.59 | - | -
9-methyl-trans-dec-2-enoyl-ACPNAD+ oxidoreductase (A-specific) | 9-methyl-trans-dec-2-enoyl-ACP + H+ + NADH -> 9-methyl-decanoyl-ACP + NAD+ | cytoplasm | 1.3.1.9 | - | -
9-methyl-decanoyl-ACPmalonyl-[acyl-carrier-protein] C-acyltransferase (decarboxylating) | 9-methyl-decanoyl-ACP + H+ + Malonyl-[acyl-carrier protein] -> 11-methyl-3-oxo-dodecanoyl-ACP + acyl carrier protein + CO2 | cytoplasm | 2.3.1.41 | LCALC10_RS03795 and LCALC10_RS03770 | -
11-methyl-3-oxo-dodecanoyl-ACPNADP+ oxidoreductase | 11-methyl-3-oxo-dodecanoyl-ACP + H+ + NADPH <-> 11-methyl-3-hydroxy-dodecanoyl-ACP + NADP+ | cytoplasm | 1.1.1.100 | LCALC10_RS03790 or LCALC10_RS09375 | -
11-methyl-3-hydroxy-dodecanoyl-ACP hydro-lyase | 11-methyl-3-hydroxy-dodecanoyl-ACP -> 11-methyl-trans-dodec-2-enoyl-ACP + H2O | cytoplasm | 4.2.1.59 | - | -
11-methyl-trans-dodec-2-enoyl-ACPNAD+ oxidoreductase (A-specific) | 11-methyl-trans-dodec-2-enoyl-ACP + H+ + NADH -> 11-methyl-dodecanoyl-ACP + NAD+ | cytoplasm | 1.3.1.9 | - | -
11-methyl-dodecanoyl-ACPmalonyl-[acyl-carrier-protein] C-acyltransferase (decarboxylating) | 11-methyl-dodecanoyl-ACP + H+ + Malonyl-[acyl-carrier protein] -> 13-methyl-3-oxo-tetra-decanoyl-ACP + acyl carrier protein + CO2 | cytoplasm | 2.3.1.41 | LCALC10_RS03770 and LCALC10_RS03795 | -
13-methyl-3-oxo-tetra-decanoyl-ACPNADP+ oxidoreductase | 13-methyl-3-oxo-tetra-decanoyl-ACP + H+ + NADPH <-> 13-methyl-3-hydroxy-tetra-decanoyl-ACP + NADP+ | cytoplasm | 1.1.1.100 | LCALC10_RS09375 or LCALC10_RS03790 | -
13-methyl-3-hydroxy-tetra-decanoyl-ACP hydro-lyase | 13-methyl-3-hydroxy-tetra-decanoyl-ACP -> 13-methyl-trans-tetra-dec-2-enoyl-ACP + H2O | cytoplasm | 4.2.1.59 | - | -
13mtmrs2eACP[c][e]:nad[c]P+ oxidoreductase (A-specific) | 13-methyl-trans-tetra-dec-2-enoyl-ACP + H+ + NADPH -> 13-methyl-tetra-decanoyl-ACP + NADP+ | cytoplasm | 1.3.1.10 | - | -
13-methyl-tetra-decanoyl-ACPmalonyl-[acyl-carrier-protein] C-acyltransferase (decarboxylating) | 13-methyl-tetra-decanoyl-ACP + H+ + Malonyl-[acyl-carrier protein] -> 15-methyl-3-oxo-hexa-decanoyl-ACP + acyl carrier protein + CO2 | cytoplasm | 2.3.1.41 | LCALC10_RS03795 and LCALC10_RS03770 | -
15-methyl-3-oxo-hexa-decanoyl-ACPNADP+ oxidoreductase | 15-methyl-3-oxo-hexa-decanoyl-ACP + H+ + NADPH <-> 15-methyl-3-hydroxy-hexa-decanoyl-ACP + NADP+ | cytoplasm | 1.1.1.100 | LCALC10_RS03790 or LCALC10_RS09375 | -
15-methyl-3-hydroxy-hexa-decanoyl-ACP hydro-lyase | 15-methyl-3-hydroxy-hexa-decanoyl-ACP -> 15-methyl-trans-hexa-dec-2-enoyl-ACP + H2O | cytoplasm | 4.2.1.59 | - | -
15mtpalm2eACP[c][e]:nad[c]P+ oxidoreductase (A-specific) | 15-methyl-trans-hexa-dec-2-enoyl-ACP + H+ + NADPH -> 15-methyl-hexa-decanoyl-ACP + NADP+ | cytoplasm | 1.3.1.10 | - | -
4-methyl-3-oxo-hexanoyl-ACPmalonyl-[acyl-carrier-protein] C-acyltransferase (decarboxylating) | 2-methylbutanoyl-ACP,2-methylbutyryl-ACP + H+ + Malonyl-[acyl-carrier protein] -> 4-methyl-3-oxo-hexanoyl-ACP + acyl carrier protein + CO2 | cytoplasm | 2.3.1.41 | LCALC10_RS03770 and LCALC10_RS03795 | -
4-methyl-3-oxo-hexanoyl-ACPNADP+ oxidoreductase | 4-methyl-3-oxo-hexanoyl-ACP + H+ + NADPH <-> 4-methyl-3-hydroxy-hexanoyl-ACP + NADP+ | cytoplasm | 1.1.1.100 | LCALC10_RS09375 or LCALC10_RS03790 | -
4-methyl-3-hydroxy-hexanoyl-ACP hydro-lyase | 4-methyl-3-hydroxy-hexanoyl-ACP -> 4-methyl-trans-hex-2-enoyl-ACP + H2O | cytoplasm | 4.2.1.59 | - | -
4mthex2eACP[c][e]:nad[c]P+ oxidoreductase (A-specific) | 4-methyl-trans-hex-2-enoyl-ACP + H+ + NADPH -> 4-methyl-hexanoyl-ACP + NADP+ | cytoplasm | 1.3.1.10 | - | -
4-methyl-hexanoyl-ACPmalonyl-[acyl-carrier-protein] C-acyltransferase (decarboxylating) | 4-methyl-hexanoyl-ACP + H+ + Malonyl-[acyl-carrier protein] -> 6-methyl-3-oxo-octanoyl-ACP + acyl carrier protein + CO2 | cytoplasm | 2.3.1.41 | LCALC10_RS03770 and LCALC10_RS03795 | -
6-methyl-3-oxo-octanoyl-ACPNADP+ oxidoreductase | 6-methyl-3-oxo-octanoyl-ACP + H+ + NADPH <-> 6-methyl-3-hydroxy-octanoyl-ACP + NADP+ | cytoplasm | 1.1.1.100 | LCALC10_RS09375 or LCALC10_RS03790 | -
6-methyl-3-hydroxy-octanoyl-ACP hydro-lyase | 6-methyl-3-hydroxy-octanoyl-ACP -> 6-methyl-trans-oct-2-enoyl-ACP + H2O | cytoplasm | 4.2.1.59 | - | -
6mtoct2eACP[c][e]:nad[c]P+ oxidoreductase (A-specific) | 6-methyl-trans-oct-2-enoyl-ACP + H+ + NADPH -> 6-methyl-octanoyl-ACP + NADP+ | cytoplasm | 1.3.1.10 | - | -
6-methyl-octanoyl-ACPmalonyl-[acyl-carrier-protein] C-acyltransferase (decarboxylating) | 6-methyl-octanoyl-ACP + H+ + Malonyl-[acyl-carrier protein] -> 8-methyl-3-oxo-decanoyl-ACP + acyl carrier protein + CO2 | cytoplasm | 2.3.1.41 | LCALC10_RS03770 and LCALC10_RS03795 | -
8-methyl-3-oxo-decanoyl-ACPNADP+ oxidoreductase | 8-methyl-3-oxo-decanoyl-ACP + H+ + NADPH <-> 8-methyl-3-hydroxy-decanoyl-ACP + NADP+ | cytoplasm | 1.1.1.100 | LCALC10_RS03790 or LCALC10_RS09375 | -
8-methyl-3-hydroxy-decanoyl-ACP hydro-lyase | 8-methyl-3-hydroxy-decanoyl-ACP -> 8-methyl-trans-dec-2-enoyl-ACP + H2O | cytoplasm | 4.2.1.59 | - | -
8mtdec2eACP[c][e]:nad[c]P+ oxidoreductase (A-specific) | 8-methyl-trans-dec-2-enoyl-ACP + H+ + NADPH -> 8-methyl-decanoyl-ACP + NADP+ | cytoplasm | 1.3.1.10 | - | -
8-methyl-decanoyl-ACPmalonyl-[acyl-carrier-protein] C-acyltransferase (decarboxylating) | 8-methyl-decanoyl-ACP + H+ + Malonyl-[acyl-carrier protein] -> 10-methyl-3-oxo-dodecanoyl-ACP + acyl carrier protein + CO2 | cytoplasm | 2.3.1.41 | LCALC10_RS03795 and LCALC10_RS03770 | -
10-methyl-3-oxo-dodecanoyl-ACPNADP+ oxidoreductase | 10-methyl-3-oxo-dodecanoyl-ACP + H+ + NADPH <-> 10-methyl-3-hydroxy-dodecanoyl-ACP + NADP+ | cytoplasm | 1.1.1.100 | LCALC10_RS09375 or LCALC10_RS03790 | -
10-methyl-3-hydroxy-dodecanoyl-ACP hydro-lyase | 10-methyl-3-hydroxy-dodecanoyl-ACP -> 10-methyl-trans-dodec-2-enoyl-ACP + H2O | cytoplasm | 4.2.1.59 | - | -
10mtddec2eACP[c][e]:nad[c]P+ oxidoreductase (A-specific) | 10-methyl-trans-dodec-2-enoyl-ACP + H+ + NADPH -> 10-methyl-dodecanoyl-ACP + NADP+ | cytoplasm | 1.3.1.10 | - | -
10-methyl-dodecanoyl-ACPmalonyl-[acyl-carrier-protein] C-acyltransferase (decarboxylating) | 10-methyl-dodecanoyl-ACP + H+ + Malonyl-[acyl-carrier protein] -> 12-methyl-3-oxo-tetra-decanoyl-ACP + acyl carrier protein + CO2 | cytoplasm | 2.3.1.41 | LCALC10_RS03795 and LCALC10_RS03770 | -
12-methyl-3-oxo-tetra-decanoyl-ACPNADP+ oxidoreductase | 12-methyl-3-oxo-tetra-decanoyl-ACP + H+ + NADPH <-> 12-methyl-3-hydroxy-tetra-decanoyl-ACP + NADP+ | cytoplasm | 1.1.1.100 | LCALC10_RS09375 or LCALC10_RS03790 | -
12-methyl-3-hydroxy-tetra-decanoyl-ACP hydro-lyase | 12-methyl-3-hydroxy-tetra-decanoyl-ACP -> 12-methyl-trans-tetra-dec-2-enoyl-ACP + H2O | cytoplasm | 4.2.1.59 | - | -
12mtmrs2eACP[c][e]:nad[c]P+ oxidoreductase (A-specific) | 12-methyl-trans-tetra-dec-2-enoyl-ACP + H+ + NADPH -> 12-methyl-tetra-decanoyl-ACP + NADP+ | cytoplasm | 1.3.1.10 | - | -
12-methyl-tetra-decanoyl-ACPmalonyl-[acyl-carrier-protein] C-acyltransferase (decarboxylating) | 12-methyl-tetra-decanoyl-ACP + H+ + Malonyl-[acyl-carrier protein] -> 14-methyl-3-oxo-hexa-decanoyl-ACP + acyl carrier protein + CO2 | cytoplasm | 2.3.1.41 | LCALC10_RS03770 and LCALC10_RS03795 | -
14-methyl-3-oxo-hexa-decanoyl-ACPNADP+ oxidoreductase | 14-methyl-3-oxo-hexa-decanoyl-ACP + H+ + NADPH <-> 14-methyl-3-hydroxy-hexa-decanoyl-ACP + NADP+ | cytoplasm | 1.1.1.100 | LCALC10_RS03790 or LCALC10_RS09375 | -
14-methyl-3-hydroxy-hexa-decanoyl-ACP hydro-lyase | 14-methyl-3-hydroxy-hexa-decanoyl-ACP -> 14-methyl-trans-hexa-dec-2-enoyl-ACP + H2O | cytoplasm | 4.2.1.59 | - | -
14mtpalm2eACP[c][e]:nad[c]P+ oxidoreductase (A-specific) | 14-methyl-trans-hexa-dec-2-enoyl-ACP + H+ + NADPH -> 14-methyl-hexa-decanoyl-ACP + NADP+ | cytoplasm | 1.3.1.10 | - | -
4-methyl-pentanoyl-ACPmalonyl-[acyl-carrier-protein] C-acyltransferase (decarboxylating) | 4-methyl-pentanoyl-ACP + H+ + Malonyl-[acyl-carrier protein] -> 6-methyl-3-oxo-heptanoyl-ACP + acyl carrier protein + CO2 | cytoplasm | 2.3.1.41 | LCALC10_RS03795 and LCALC10_RS03770 | -
6-methyl-3-oxo-heptanoyl-ACPNADP+ oxidoreductase | 6-methyl-3-oxo-heptanoyl-ACP + H+ + NADPH <-> 6-methyl-3-hydroxy-heptanoyl-ACP + NADP+ | cytoplasm | 1.1.1.100 | LCALC10_RS09375 or LCALC10_RS03790 | -
6-methyl-heptanoyl-ACPmalonyl-[acyl-carrier-protein] C-acyltransferase (decarboxylating) | 6-methyl-heptanoyl-ACP + H+ + Malonyl-[acyl-carrier protein] -> 8-methyl-3-oxo-nonanoyl-ACP + acyl carrier protein + CO2 | cytoplasm | 2.3.1.41 | LCALC10_RS03770 and LCALC10_RS03795 | -
8-methyl-3-oxo-nonanoyl-ACPNADP+ oxidoreductase | 8-methyl-3-oxo-nonanoyl-ACP + H+ + NADPH <-> 8-methyl-3-hydroxy-nonanoyl-ACP + NADP+ | cytoplasm | 1.1.1.100 | LCALC10_RS03790 or LCALC10_RS09375 | -
8-methyl-nonanoyl-ACPmalonyl-[acyl-carrier-protein] C-acyltransferase (decarboxylating) | 8-methyl-nonanoyl-ACP + H+ + Malonyl-[acyl-carrier protein] -> 10-methyl-3-oxo-undecanoyl-ACP + acyl carrier protein + CO2 | cytoplasm | 2.3.1.41 | LCALC10_RS03795 and LCALC10_RS03770 | -
10-methyl-3-oxo-undecanoyl-ACPNADP+ oxidoreductase | 10-methyl-3-oxo-undecanoyl-ACP + H+ + NADPH <-> 10-methyl-3-hydroxy-undecanoyl-ACP + NADP+ | cytoplasm | 1.1.1.100 | LCALC10_RS03790 or LCALC10_RS09375 | -
Fatty-Acid- Coenzyme A Ligase (Tetradecanoate) | ATP + CoA + tetradecanoate (n-C14:0) -> AMP + Diphosphate + Tetradecanoyl-CoA (n-C14:0CoA) | cytoplasm | 6.2.1.3 | LCALC10_RS02300 or WP_003606007.1 | -
C160 Fatty Acid Activation | ATP + CoA + Hexadecanoate (n-C16:0) -> AMP + Palmitoyl-CoA (n-C16:0CoA) + Diphosphate | cytoplasm | 6.2.1.3 | LCALC10_RS02300 or WP_003606007.1 | -
Fatty-Acid- Coenzyme A Ligase (Hexadecenoate) | ATP + CoA + Hexadecenoate (n-C16:1) <-> AMP + Hexadecenoyl-CoA (n-C16:1CoA) + Diphosphate | cytoplasm | - | LCALC10_RS02300 or WP_003606007.1 | -
C180 Fatty Acid Activation | ATP + CoA + octadecanoate (n-C18:0) -> AMP + Diphosphate + Stearoyl-CoA (n-C18:0CoA) | cytoplasm | 6.2.1.3 | WP_003606007.1 or LCALC10_RS02300 | -
C181 Fatty Acid Activation | ATP + CoA + octadecenoate (n-C18:1) -> AMP + Octadecenoyl-CoA (n-C18:1CoA) + Diphosphate | cytoplasm | 6.2.1.3 | LCALC10_RS02300 or WP_003606007.1 | -
fatty-acid--CoA ligase (ANTEISO15) | ATP + CoA + Fatty acid (Anteiso-C15:0) <-> fa4coa,Anteiso-C15:0 CoA Anteisopentadecanoyl-CoA + AMP + Diphosphate | cytoplasm | 6.2.1.3 | WP_003606007.1 or LCALC10_RS02300 | -
fatty-acid--CoA ligase (ANTEISO17) | ATP + CoA + Fatty acid (Anteiso-C17:0) <-> fa12coa,Anteiso-C17:0 CoA Anteisoheptadecanoyl-CoA + AMP + Diphosphate | cytoplasm | 6.2.1.3 | WP_003606007.1 or LCALC10_RS02300 | -
fatty-acid--CoA ligase (ISO14) | ATP + CoA + Fatty acid (Iso-C14:0) <-> AMP + fa1coa,Iso-C14:0 CoA Isotetradecanoyl-CoA + Diphosphate | cytoplasm | 6.2.1.3 | LCALC10_RS02300 or WP_003606007.1 | -
fatty-acid--CoA ligase (ISO15) | ATP + CoA + Fatty acid (Iso-C15:0) <-> AMP + fa3coa,Iso-C15:0 CoA Isopentadecanoyl-CoA + Diphosphate | cytoplasm | 6.2.1.3 | WP_003606007.1 or LCALC10_RS02300 | -
fatty-acid--CoA ligase (ISO16) | ATP + CoA + Fatty acid (iso-C16:0) <-> AMP + fa6coa,Iso-C16:0 CoA Isohexadecanoyl-CoA + Diphosphate | cytoplasm | 6.2.1.3 | LCALC10_RS02300 or WP_003606007.1 | -
fatty-acid--CoA ligase (ISO17) | ATP + CoA + Fatty acid (Iso-C17:0) <-> AMP + fa11coa, Iso-C17:0 CoA Isoheptadecanoyl-CoA + Diphosphate | cytoplasm | 6.2.1.3 | LCALC10_RS02300 or WP_003606007.1 | -
beta-ketoacyl-ACP synthase | Acetyl-ACP + H+ + Malonyl-[acyl-carrier protein] -> acyl carrier protein + Acetoacetyl-ACP + CO2 | cytoplasm | 2.3.1.41 | LCALC10_RS03795 and LCALC10_RS03770 | -
3-oxoacyl-[acyl-carrier-protein] reductase (n-C4:0) | Acetoacetyl-ACP + H+ + NADPH <-> (3R)-3-Hydroxyacyl-[acyl-carrier protein] + NADP+ | cytoplasm | 1.1.1.100 | LCALC10_RS03790 or LCALC10_RS09375 | -
3-hydroxyacyl-[acyl-carrier-protein] dehydratase (n-C4:0) | (3R)-3-Hydroxyacyl-[acyl-carrier protein] -> But-2-enoyl-[acyl-carrier protein] + H2O | cytoplasm | 4.2.1.59 | - | -
enoyl-[acyl-carrier-protein] reductase (NADH) (n-C4:0) | But-2-enoyl-[acyl-carrier protein] + H+ + NADH -> Butyryl-ACP (n-C4:0ACP) + NAD+ | cytoplasm | 1.3.1.9 | - | -
3-oxoacyl-[acyl-carrier-protein] synthase (n-C6:0) | Butyryl-ACP (n-C4:0ACP) + H+ + Malonyl-[acyl-carrier protein] -> 3-Oxohexanoyl-[acyl-carrier protein] + acyl carrier protein + CO2 | cytoplasm | 2.3.1.41 | LCALC10_RS03770 and LCALC10_RS03795 | -
3-oxoacyl-[acyl-carrier-protein] reductase (n-C6:0) | 3-Oxohexanoyl-[acyl-carrier protein] + H+ + NADPH <-> (R)-3-Hydroxyhexanoyl-[acyl-carrier protein] + NADP+ | cytoplasm | 1.1.1.100 | LCALC10_RS09375 or LCALC10_RS03790 | -
3-hydroxyacyl-[acyl-carrier-protein] dehydratase (n-C6:0) | (R)-3-Hydroxyhexanoyl-[acyl-carrier protein] -> H2O + trans-Hex-2-enoyl-[acyl-carrier protein] | cytoplasm | 4.2.1.59 | - | -
enoyl-[acyl-carrier-protein] reductase (NADH) (n-C6:0) | H+ + NADH + trans-Hex-2-enoyl-[acyl-carrier protein] -> Hexanoyl-ACP (n-C6:0ACP) + NAD+ | cytoplasm | 1.3.1.9 | - | -
3-oxoacyl-[acyl-carrier-protein] synthase (n-C8:0) | H+ + Hexanoyl-ACP (n-C6:0ACP) + Malonyl-[acyl-carrier protein] -> 3-Oxooctanoyl-[acyl-carrier protein] + acyl carrier protein + CO2 | cytoplasm | 2.3.1.41 | LCALC10_RS03770 and LCALC10_RS03795 | -
3-oxoacyl-[acyl-carrier-protein] reductase (n-C8:0) | 3-Oxooctanoyl-[acyl-carrier protein] + H+ + NADPH <-> (R)-3-Hydroxyoctanoyl-[acyl-carrier protein] + NADP+ | cytoplasm | 1.1.1.100 | LCALC10_RS09375 or LCALC10_RS03790 | -
3-hydroxyacyl-[acyl-carrier-protein] dehydratase (n-C8:0) | (R)-3-Hydroxyoctanoyl-[acyl-carrier protein] -> H2O + trans-Oct-2-enoyl-[acyl-carrier protein] | cytoplasm | 4.2.1.59 | - | -
enoyl-[acyl-carrier-protein] reductase (NADH) (n-C8:0) | H+ + NADH + trans-Oct-2-enoyl-[acyl-carrier protein] -> NAD+ + Octanoyl-ACP (n-C8:0ACP) | cytoplasm | 1.3.1.9 | - | -
3-oxoacyl-[acyl-carrier-protein] synthase (n-C10:0) | H+ + Malonyl-[acyl-carrier protein] + Octanoyl-ACP (n-C8:0ACP) -> 3-Oxodecanoyl-[acyl-carrier protein] + acyl carrier protein + CO2 | cytoplasm | 2.3.1.41 | LCALC10_RS03795 and LCALC10_RS03770 | -
3-oxoacyl-[acyl-carrier-protein] reductase (n-C10:0) | 3-Oxodecanoyl-[acyl-carrier protein] + H+ + NADPH <-> (R)-3-Hydroxydecanoyl-[acyl-carrier protein] + NADP+ | cytoplasm | 1.1.1.100 | LCALC10_RS09375 or LCALC10_RS03790 | -
3-hydroxyacyl-[acyl-carrier-protein] dehydratase (n-C10:0) | (R)-3-Hydroxydecanoyl-[acyl-carrier protein] -> H2O + trans-Dec-2-enoyl-[acyl-carrier protein] | cytoplasm | 4.2.1.59 | - | -
enoyl-[acyl-carrier-protein] reductase (NADH) (n-C10:0) | H+ + NADH + trans-Dec-2-enoyl-[acyl-carrier protein] -> Decanoyl-ACP (n-C10:0ACP) + NAD+ | cytoplasm | 1.3.1.9 | - | -
3-oxoacyl-[acyl-carrier-protein] synthase (n-C12:0) | Decanoyl-ACP (n-C10:0ACP) + H+ + Malonyl-[acyl-carrier protein] -> 3-Oxododecanoyl-[acyl-carrier protein] + acyl carrier protein + CO2 | cytoplasm | 2.3.1.41 | LCALC10_RS03770 and LCALC10_RS03795 | -
3-oxoacyl-[acyl-carrier-protein] reductase (n-C12:0) | 3-Oxododecanoyl-[acyl-carrier protein] + H+ + NADPH <-> (R)-3-Hydroxydodecanoyl-[acyl-carrier protein] + NADP+ | cytoplasm | 1.1.1.100 | LCALC10_RS09375 or LCALC10_RS03790 | -
3-hydroxyacyl-[acyl-carrier-protein] dehydratase (n-C12:0) | (R)-3-Hydroxydodecanoyl-[acyl-carrier protein] -> H2O + trans-Dodec-2-enoyl-[acyl-carrier protein] | cytoplasm | 4.2.1.59 | - | -
enoyl-[acyl-carrier-protein] reductase (NADH) (n-C12:0) | H+ + NADH + trans-Dodec-2-enoyl-[acyl-carrier protein] -> Dodecanoyl-ACP (n-C12:0ACP) + NAD+ | cytoplasm | 1.3.1.9 | - | -
3-oxoacyl-[acyl-carrier-protein] synthase (n-C14:0) | Dodecanoyl-ACP (n-C12:0ACP) + H+ + Malonyl-[acyl-carrier protein] -> 3-Oxotetradecanoyl-[acyl-carrier protein] + acyl carrier protein + CO2 | cytoplasm | 2.3.1.41 | LCALC10_RS03770 and LCALC10_RS03795 | -
3-oxoacyl-[acyl-carrier-protein] reductase (n-C14:0) | 3-Oxotetradecanoyl-[acyl-carrier protein] + H+ + NADPH <-> (R)-3-Hydroxytetradecanoyl-[acyl-carrier protein] + NADP+ | cytoplasm | 1.1.1.100 | LCALC10_RS03790 or LCALC10_RS09375 | -
3-hydroxyacyl-[acyl-carrier-protein] dehydratase (n-C14:0) | (R)-3-Hydroxytetradecanoyl-[acyl-carrier protein] -> H2O + trans-Tetradec-2-enoyl-[acyl-carrier protein] | cytoplasm | 4.2.1.59 | - | -
enoyl-[acyl-carrier-protein] reductase (NADH) (n-C14:0) | H+ + NADH + trans-Tetradec-2-enoyl-[acyl-carrier protein] -> Myristoyl-ACP (n-C14:0ACP) + NAD+ | cytoplasm | 1.3.1.9 | - | -
3-oxoacyl-[acyl-carrier-protein] synthase (n-C16:0) | H+ + Malonyl-[acyl-carrier protein] + Myristoyl-ACP (n-C14:0ACP) -> 3-Oxohexadecanoyl-[acyl-carrier protein] + acyl carrier protein + CO2 | cytoplasm | 2.3.1.41 | LCALC10_RS03770 and LCALC10_RS03795 | -
3-oxoacyl-[acyl-carrier-protein] reductase (n-C16:0) | 3-Oxohexadecanoyl-[acyl-carrier protein] + H+ + NADPH <-> R-3-hydroxypalmitoyl-[acyl-carrier protein] + NADP+ | cytoplasm | 1.1.1.100 | LCALC10_RS09375 or LCALC10_RS03790 | -
3-hydroxyacyl-[acyl-carrier-protein] dehydratase (n-C16:0) | R-3-hydroxypalmitoyl-[acyl-carrier protein] -> H2O + trans-Hexadec-2-enoyl-[acyl-carrier protein] | cytoplasm | 4.2.1.59 | - | -
enoyl-[acyl-carrier-protein] reductase (NADH) (n-C16:0) | H+ + NADH + trans-Hexadec-2-enoyl-[acyl-carrier protein] -> NAD+ + Palmitoyl-ACP (n-C16:0ACP) | cytoplasm | 1.3.1.9 | - | -
3-oxoacyl-[acyl-carrier-protein] synthase (n-C18:0) | H+ + Malonyl-[acyl-carrier protein] + Palmitoyl-ACP (n-C16:0ACP) -> 3-Oxooctadecanoyl-[acyl-carrier protein] + acyl carrier protein + CO2 | cytoplasm | 2.3.1.41 | LCALC10_RS03770 and LCALC10_RS03795 | -
3-oxoacyl-[acyl-carrier-protein] reductase (n-C18:0) | 3-Oxooctadecanoyl-[acyl-carrier protein] + H+ + NADPH <-> (R)-3-Hydroxyoctadecanoyl-[acyl-carrier protein] + NADP+ | cytoplasm | 1.1.1.100 | LCALC10_RS03790 or LCALC10_RS09375 | -
3-hydroxyacyl-[acyl-carrier-protein] dehydratase (n-C18:0) | (R)-3-Hydroxyoctadecanoyl-[acyl-carrier protein] -> H2O + trans-octadec-2-enoyl-[acyl-carrier protein] | cytoplasm | 4.2.1.59 | - | -
enoyl-[acyl-carrier-protein] reductase (NADH) (n-C18:0) | H+ + NADH + trans-octadec-2-enoyl-[acyl-carrier protein] -> NAD+ + Octadecanoyl-ACP (n-C18:0ACP) | cytoplasm | 1.3.1.9 | - | -

Genes: LCALC10_RS09375, LCALC10_RS03790, LCALC10_RS03795, LCALC10_RS03770, LCALC10_RS02300, WP_003606007.1

Subsystem: Fatty acid synthesis